purine nucleobases degradation II (anaerobic) in Maribacter algarum (ex Zhang et al. 2020)
Subsystem of Maribacter_algarum (AuReMe/HoloInteract), a genome-scale metabolic model of Maribacter algarum (ex Zhang et al. 2020). It holds 8 reactions and 5 genes.

1. acetate kinase (ACETATEKIN-RXN)
   ATP + acetate <-> ADP + acetyl phosphate  (cytosol)
   Genes: FEE95_RS11250

2. phosphate acetyltransferase (PHOSACETYLTRANS-RXN)
   phosphate + acetyl-CoA <-> acetyl phosphate + CoA  (cytosol)
   Genes: FEE95_RS11245

3. RXN-15124
   2-aminoprop-2-enoate -> 2-iminopropanoate  (cytosol)

4. RXN-15127
   2-iminopropanoate + H2O -> pyruvate + ammonium  (cytosol)

5. formyltetrahydrofolate deformylase (FORMYLTHFDEFORMYL-RXN)
   an N10-formyltetrahydrofolate + H2O -> a tetrahydrofolate + formate + H+  (cytosol)
   Genes: FEE95_RS18975

6. serine hydroxymethyltransferase (GLYOHMETRANS-RXN)
   L-serine + a tetrahydrofolate <-> glycine + a 5,10-methylenetetrahydrofolate + H2O  (cytosol)
   Genes: FEE95_RS10595

7. bifunctional 5,10-methylenetetrahydrofolate dehydrogenase/5,10-methenyltetrahydrofolate cyclohydrolase (METHYLENETHFDEHYDROG-NADP-RXN)
   a 5,10-methylenetetrahydrofolate + NADP+ <-> a 5,10-methenyltetrahydrofolate + NADPH  (cytosol)
   Genes: FEE95_RS01220

8. bifunctional 5,10-methylenetetrahydrofolate dehydrogenase/5,10-methenyltetrahydrofolate cyclohydrolase (METHENYLTHFCYCLOHYDRO-RXN)
   a 5,10-methenyltetrahydrofolate + H2O <-> an N10-formyltetrahydrofolate + H+  (cytosol)
   Genes: FEE95_RS01220

Genes: FEE95_RS11250, FEE95_RS18975, FEE95_RS10595, FEE95_RS01220, FEE95_RS11245